One subsystem of Lactobacillus equigenerosi DSM 18793 = JCM 14505 (Tjmoutinho/Lactobacillus), a genome-scale metabolic model of Limosilactobacillus equigenerosi DSM 18793 = JCM 14505: 10 reactions and 5 genes.
The model file names no subsystems; reactions are grouped by the subsystem or pathway that their identifiers have in BiGG, VMH, KEGG or MetaCyc, so a group may be only a fragment of its pathway.

1. ATP:pantothenate 4'-phosphotransferase, EC 2.7.1.33
   ATP + PAN <-> ADP + H+ + 4-phosphopantothenate  (cytosol)
   Genes: 1423742_._4_._peg_._1103 or 1423742_._4_._peg_._1103

2. (R)-4'-Phosphopantothenate:L-cysteine ligase, EC 6.3.2.5
   CTP + L-Cysteine + 4-phosphopantothenate -> PPi + CMP + 2 H+ + (R)-4'-Phosphopantothenoyl-L-cysteine  (cytosol)
   Genes: 1423742_._4_._peg_._1465

3. ATP:pantothenate 4'-phosphotransferase, EC 2.7.1.33
   ATP + N-Pantothenoylcysteine <-> ADP + H+ + (R)-4'-Phosphopantothenoyl-L-cysteine  (cytosol)
   Genes: 1423742_._4_._peg_._1103

4. N-[(R)-4'-Phosphopantothenoyl]-L-cysteine carboxy-lyase, EC 4.1.1.36
   H+ + (R)-4'-Phosphopantothenoyl-L-cysteine -> CO2 + Phosphopantetheine  (cytosol)
   Genes: 1423742_._4_._peg_._1465 and 1423742_._4_._peg_._1465

5. ATP:pantetheine-4'-phosphate adenylyltransferase, EC 2.7.7.3
   ATP + Phosphopantetheine <-> PPi + Dephospho-CoA  (cytosol)
   Genes: 1423742_._4_._peg_._703

6. ATP:dephospho-CoA 3'-phosphotransferase, EC 2.7.1.24
   ATP + Dephospho-CoA -> ADP + CoA + H+  (cytosol)
   Genes: 1423742_._4_._peg_._402

7. ATP:pantothenate 4'-phosphotransferase, EC 2.7.1.33, 2.7.1.34
   ATP + Pantetheine <-> ADP + H+ + Phosphopantetheine  (cytosol)
   Genes: 1423742_._4_._peg_._1103

8. (R)-4'-Phosphopantothenate:L-cysteine ligase, EC 6.3.2.5, 6.3.2.51
   ATP + L-Cysteine + 4-phosphopantothenate -> PPi + AMP + 2 H+ + (R)-4'-Phosphopantothenoyl-L-cysteine  (cytosol)
   Genes: 1423742_._4_._peg_._1465

9. (R)-Pantoate:NADP+ 2-oxidoreductase, EC 1.1.1.169
   NADP + Pantoate <-> NADPH + H+ + 2-Dehydropantoate  (cytosol)
   Genes: 1423742_._4_._peg_._1378 or 1423742_._4_._peg_._1378

10. CoA:apo-[acyl-carrier-protein] pantetheinephosphotransferase, EC 2.7.8.-, 2.7.8.7
   CoA + apo-ACP -> Adenosine 3-5-bisphosphate + ACP  (cytosol)

Genes: 1423742_._4_._peg_._1465, 1423742_._4_._peg_._402, 1423742_._4_._peg_._703, 1423742_._4_._peg_._1103, 1423742_._4_._peg_._1378

Subsystem: Pantothenate and CoA biosynthesis